Generated by homology with MetaCyc database (JunGeng/Microbiota-D3): heterolactic fermentation
Organism: an organism or community that the file does not name
10 reactions and 13 genes.

- (S)-lactate + NAD+ <=> NADH + H+ + pyruvate in the system. L-lactate dehydrogenase (EC 1.1.1.27), encoded by YP_007824311.1.
- ATP + D-Glucose => ADP + D-glucose-6-phosphate + H+ in the system. glucokinase;alpha-D-glucopyranose 6-kinase;ATP:D-glucose 6-phosphotransferase;hexokinase (EC 2.7.1.1, 2.7.1.2), encoded by YP_007822653.1 or YP_007823101.1 or YP_007824184.1.
- D-glucose-6-phosphate <=> beta-D-fructofuranose 6-phosphate in the system. phosphohexose isomerase;phosphoglucose isomerase;glucose-6-phosphate isomerase;Glucose-6-phosphate isomerase;glucose 6-phosphate isomerase (EC 5.3.1.9), encoded by YP_007823092.1.
- D-glyceraldehyde 3-phosphate + NAD+ + phosphate <=> 3-phospho-D-glyceroyl-phosphate + NADH + H+ in the system. glyceraldehyde-3-phosphate dehydrogenase;NAD-dependent glyceraldehyde-3-phosphate dehydrogenase;NAD+-dependent glyceraldehyde-3-phosphate dehydrogenase;glyceraldehyde 3-phosphate dehydrogenase (EC 1.2.1.12), encoded by YP_007825200.1.
- ATP + 3-phospho-D-glycerate <=> ADP + 3-phospho-D-glyceroyl-phosphate in the system. phosphoglycerate kinase;3-phosphoglycerate kinase (EC 2.7.2.3), encoded by YP_007825199.1.
- ATP + beta-D-fructofuranose => ADP + beta-D-fructofuranose 6-phosphate + H+ in the system. fructokinase;ATP:D-fructose 6-phosphotransferase;manno(fructo)kinase (EC 2.7.1.4), encoded by YP_007822665.1.
- 2-phospho-D-glycerate <=> phosphoenolpyruvate + H2O in the system. enolase;phosphoglycerate enolase;phosphopyruvate hydratase (EC 4.2.1.11), encoded by YP_007822669.1.
- ADP + phosphoenolpyruvate + H+ => ATP + pyruvate in the system. pyruvate kinase (EC 2.7.1.40), encoded by YP_007822537.1 or YP_007823547.1.
- D-ribulose 5-phosphate <=> D-xylulose 5-phosphate in the system. ribulose-phosphate 3-epimerase;ribulose phosphate 3-epimerase;pentose-5-phosphate 3-epimerase (EC 5.1.3.1), encoded by YP_007824844.1.
- acetyl-CoA + phosphate <=> acetyl phosphate + CoA in the system. phosphate acetyltransferase;phosphotransacetylase (EC 2.3.1.8), encoded by YP_007824729.1.

Genes: YP_007824311.1, YP_007822653.1, YP_007823101.1, YP_007824184.1, YP_007825200.1, YP_007822665.1, YP_007822669.1, YP_007824844.1, YP_007825199.1, YP_007824729.1, YP_007823092.1, YP_007822537.1, YP_007823547.1